Folate biosynthesis in Staphylococcus aureus subsp. aureus JH9
Subsystem of 359786.13 (emmamglass/PATHGENN), a genome-scale metabolic model of Staphylococcus aureus subsp. aureus JH9. It holds 17 reactions and 15 genes.
The model file names no subsystems; reactions are grouped by the subsystem or pathway that their identifiers have in BiGG, VMH, KEGG or MetaCyc, so a group may be only a fragment of its pathway.
Gene identifiers with a prefix, such as sau:SA2063, appear to be sequence matches in KEGG and can belong to other species.

- H2O + GTP → 8-amino-2,12,12-trihydroxy-4,4a,5a,6,9,10,11,11a,12,12a-decahydro-[1,3,2]dioxaphosphinino[4',5':5,6]pyrano[3,2-g]pteridine 2-oxide + PPi + H+ in the cytosol. Molybdenum Cofactor Biosynthesis Protein 1 (EC 4.1.99.18), encoded by sau:SA2063.
- H2O + GTP → Formamidopyrimidine nucleoside triphosphate + H+ in the cytosol. Gtp 8,9-Hydrolase (EC 3.5.4.16), encoded by gsa:FOC50_08435 or sau:SA0524.
- H2O + Formamidopyrimidine nucleoside triphosphate ⇌ Formate + 2,5-Diaminopyrimidine nucleoside triphosphate + H+ in the cytosol. Formamidopyrimidine Nucleoside Triphosphate Amidohydrolase (EC 3.5.4.16), encoded by gsa:FOC50_08435 or sau:SA0524.
- 2,5-Diaminopyrimidine nucleoside triphosphate ⇌ 2,5-Diamino-6-(5'-triphosphoryl-3',4'-trihydroxy-2'-oxopentyl)- amino-4-oxopyrimidine in the cytosol. 2,5-Diaminopyrimidine Nucleoside Triphosphate Mutase (EC 3.5.4.16), encoded by gsa:FOC50_08435 or sau:SA0524.
- 2,5-Diamino-6-(5'-triphosphoryl-3',4'-trihydroxy-2'-oxopentyl)- amino-4-oxopyrimidine → 7,8-Dihydroneopterin 3'-triphosphate + H2O in the cytosol. 2-Amino-4-Hydroxy-6-(Erythro-1,2,3-Trihydroxypropyl) Dihydropteridine Triphosphate Hydrolase (EC 3.5.4.16), encoded by gsa:FOC50_08435 or sau:SA0524.
- 3 H2O + 7,8-Dihydroneopterin 3'-triphosphate → Dihydroneopterin + 3 Phosphate + 2 H+ in the cytosol. 2-Amino-4-Hydroxy-6-(Erythro-1,2,3-Trihydroxypropyl) Dihydropteridine Triphosphate Phosphohydrolase (Alkaline Optimum) (EC 3.1.3.1), encoded by sau:SA2420 or llm:llmg_1854.
- Dihydroneopterin ⇌ Glycolaldehyde + 6-hydroxymethyl dihydropterin in the cytosol. Dihydroneopterin Aldolase (EC 4.1.2.25), encoded by sau:SA0473.
- 6-hydroxymethyl dihydropterin + ABEE ⇌ H2O + Dihydropteroate in the cytosol. 2-Amino-4-hydroxy-6-hydroxymethyl-7,8-dihydropteridine:4- (EC 2.5.1.15), encoded by sau:SA0472.
- Dihydropteroate + ATP + L-Glutamate → Dihydrofolate + ADP + Phosphate + H+ in the cytosol. 7,8-dihydrofolate synthetase (EC 6.3.2.12, 6.3.2.17), encoded by sau:SA1487.
- ATP + 6-hydroxymethyl dihydropterin ⇌ AMP + 2 H+ + 2-Amino-4-hydroxy-6-hydroxymethyl-7-8-dihydropteridinediphosphate in the cytosol. 2-amino-4-hydroxy-6-hydroxymethyldihydropteridine diphosphokinase (EC 2.7.6.3), encoded by sau:SA0474.
- ABEE + 2-Amino-4-hydroxy-6-hydroxymethyl-7-8-dihydropteridinediphosphate → PPi + Dihydropteroate in the cytosol. (2-amino-4-hydroxy-7,8-dihydropteridin-6-yl)methyl-diphosphate:4-aminobenzoate 2-amino-4-hydroxydihydropteridine-6-methenyltransferase (EC 2.5.1.15), encoded by sau:SA0472.
- H2O + 7,8-Dihydroneopterin 3'-triphosphate → Dihydroneopterin phosphate + PPi + H+ in the cytosol. Dihydroneopterin triphosphate pyrophosphatase (EC 3.6.1.-, 3.6.1.67), encoded by hpaz:K756_02040.
- 7,8-Dihydroneopterin 3'-triphosphate ⇌ Triphosphate + 6-Pyruvoyltetrahydropterin in the cytosol. 2-Amino-4-Hydroxy-6-(Erythro-1,2,3-Trihydroxypropyl) Dihydropteridine Triphosphate Lyase (EC 4.2.3.12), encoded by sau:SA0666.
- H2O + 7,8-Dihydroneopterin 3'-triphosphate ⇌ 2-amino-4-oxo-3,4,5,6,7,8-hexahydropteridine-6-carboxylate + H+ + Acetaldehyde + Triphosphate in the cytosol. 7,8-Dihydroneopterin 3'-Triphosphate Acetaldehyde-Lyase (6-Carboxy-5,6,7,8-Tetrahydropterin And Triphosphate-Forming) (EC 4.1.2.50), encoded by sau:SA0666.
- L-Glutamine + Chorismate ⇌ ADC + L-Glutamate in the cytosol. Aminodeoxychorismate Synthase (EC 2.6.1.85), encoded by sav:SAV0714 or sau:SA0668.
- ADC → Pyruvate + H+ + ABEE in the cytosol. Aminodeoxychorismate Lyase (EC 4.1.3.38), encoded by sau:SA0670.
- 2-amino-4-oxo-4,7-dihydro-3H-pyrrolo[2,3-d]pyrimidine-5-carboxylate + ATP + NH3 → 7-Cyano-7-deazaguanine + H2O + ADP + Phosphate + H+ in the cytosol. 7-carboxy-7-carbaguanine:ammonia ligase (ADP-forming) (EC 6.3.4.20), encoded by sau:SA0667.

Genes: sau:SA2063, sau:SA1487, sau:SA0472, gsa:FOC50_08435, sau:SA0524, sau:SA2420, llm:llmg_1854, hpaz:K756_02040, sau:SA0473, sau:SA0666, sau:SA0474, sav:SAV0714, sau:SA0668, sau:SA0670, sau:SA0667